Cardiolipin Biosynthesis CL(a-13:0/a-21:0/a-21:0/i-14:0)[rac] (SMP0423286)

Organism: Mus musculus
Category: Metabolite Pathway / Metabolic

Summary
Cardiolipin (CL) is an important component of the inner mitochondrial membrane where it constitutes about 20% of the total lipid composition. It is essential for the optimal function of numerous enzymes that are involved in mitochondrial energy metabolism (Wikipedia). Cardiolipin biosynthesis occurs mainly in the mitochondria, but there also exists an alternative synthesis route for CDP-diacylglycerol that takes place in the endoplasmic reticulum. This second route may supplement this pathway. All membrane-localized enzymes are coloured dark green in the image. First, dihydroxyacetone phosphate (or glycerone phosphate) from glycolysis is used by the cytosolic enzyme glycerol-3-phosphate dehydrogenase [NAD(+)] to synthesize sn-glycerol 3-phosphate. Second, the mitochondrial outer membrane enzyme glycerol-3-phosphate acyltransferase esterifies an acyl-group to the sn-1 position of sn-glycerol 3-phosphate to form 1-acyl-sn-glycerol 3-phosphate (lysophosphatidic acid or LPA). Third, the enzyme 1-acyl-sn-glycerol-3-phosphate acyltransferase converts LPA into phosphatidic acid (PA or 1,2-diacyl-sn-glycerol 3-phosphate) by esterifying an acyl-group to the sn-2 position of the glycerol backbone. PA is then transferred to the inner mitochondrial membrane to continue cardiolipin synthesis. Fourth, magnesium-dependent phosphatidate cytidylyltransferase catalyzes the conversion of PA into CDP-diacylglycerol. Fifth, CDP-diacylglycerol--glycerol-3-phosphate 3-phosphatidyltransferase synthesizes phosphatidylglycerophosphate (PGP). Sixth, phosphatidylglycerophosphatase and protein-tyrosine phosphatase dephosphorylates PGP to form phosphatidylglycerol (PG). Last, cardiolipin synthase catalyzes the synthesis of cardiolipin by transferring a phosphatidyl group from a second CDP-diacylglycerol to PG. It requires a divalent metal cation cofactor.

References
PMID 3027100, PMID 3755721, PMID 3015943, PMID 1721057, PMID 16682971, PMID 16141072